Cardiolipin Biosynthesis CL(a-13:0/i-18:0/i-15:0/i-17:0)[rac] (SMP0574555)

Organism: Bos taurus
Category: Metabolite Pathway / Metabolic
Propagated by homology from SMP0460595

Description
Cardiolipin (CL) is an important component of the inner mitochondrial membrane where it constitutes about 20% of the total lipid composition. It is essential for the optimal function of numerous enzymes that are involved in mitochondrial energy metabolism (Wikipedia). Cardiolipin biosynthesis occurs mainly in the mitochondria, but there also exists an alternative synthesis route for CDP-diacylglycerol that takes place in the endoplasmic reticulum. This second route may supplement this pathway. All membrane-localized enzymes are coloured dark green in the image. First, dihydroxyacetone phosphate (or glycerone phosphate) from glycolysis is used by the cytosolic enzyme glycerol-3-phosphate dehydrogenase [NAD(+)] to synthesize sn-glycerol 3-phosphate. Second, the mitochondrial outer membrane enzyme glycerol-3-phosphate acyltransferase esterifies an acyl-group to the sn-1 position of sn-glycerol 3-phosphate to form 1-acyl-sn-glycerol 3-phosphate (lysophosphatidic acid or LPA). Third, the enzyme 1-acyl-sn-glycerol-3-phosphate acyltransferase converts LPA into phosphatidic acid (PA or 1,2-diacyl-sn-glycerol 3-phosphate) by esterifying an acyl-group to the sn-2 position of the glycerol backbone. PA is then transferred to the inner mitochondrial membrane to continue cardiolipin synthesis. Fourth, magnesium-dependent phosphatidate cytidylyltransferase catalyzes the conversion of PA into CDP-diacylglycerol. Fifth, CDP-diacylglycerol--glycerol-3-phosphate 3-phosphatidyltransferase synthesizes phosphatidylglycerophosphate (PGP). Sixth, phosphatidylglycerophosphatase and protein-tyrosine phosphatase dephosphorylates PGP to form phosphatidylglycerol (PG). Last, cardiolipin synthase catalyzes the synthesis of cardiolipin by transferring a phosphatidyl group from a second CDP-diacylglycerol to PG. It requires a divalent metal cation cofactor.

References
PMID 16305752, PMID 16276094, PMID 19393038